One subsystem of metabolic-reactions (AgileBioFoundry/synelcyc), a genome-scale metabolic model of an organism or community that the file does not name: 3 reactions.
The model file names no subsystems; reactions are grouped by the subsystem or pathway that their identifiers have in BiGG, VMH, KEGG or MetaCyc, so a group may be only a fragment of its pathway.

- an electron-transfer quinone [CCO-CYTOSOL] + succinate [CCO-IN] => an electron-transfer quinol [CCO-CYTOSOL] + fumarate [CCO-IN]. RXN-14971 (EC 1.3.5.1), no gene assigned. Rhea 40524.
- D-threo-isocitrate => glyoxylate + succinate in the CCO-CYTOSOL. ICL (EC 4.1.3.1), no gene assigned. Rhea 13248; KEGG R00479.
- H+ + 2-oxoglutarate => succinate semialdehyde + CO2 in the CCO-CYTOSOL. 2-Oxoglutarate carboxy-lyase (EC 4.1.1.71), no gene assigned. Rhea 10525; KEGG R00272.

Subsystem: TCA cycle IV (2-oxoglutarate decarboxylase)